Pentose phosphate pathway in Pediococcus acidilactici 7_4
Subsystem of MegaModel for ASV00260 from 3 GCFs (ModelSEED/ProjectNotebooks), a genome-scale metabolic model of Pediococcus acidilactici 7_4. It holds 17 reactions and 20 genes.
The model file names no subsystems; reactions are grouped by the subsystem or pathway that their identifiers have in BiGG, VMH, KEGG or MetaCyc, so a group may be only a fragment of its pathway.

1. glucose 6-phosphate dehydrogenase
   D-Glucose 6-phosphate + Nicotinamide adenine dinucleotide phosphate -> 6-phospho-D-glucono-1,5-lactone + proton + Nicotinamide adenine dinucleotide phosphate - reduced  (cytosol)
   Genes: 563194.3.peg.1214

2. 6-Phosphogluconolactonase, EC 3.1.1.31
   6-phospho-D-glucono-1,5-lactone + Water -> 6-Phospho-D-gluconate + proton  (cytosol)
   Genes: 563194.3.1751_32.peg

3. Phosphogluconate Dehydrogenase, EC 1.1.1.351, 1.1.1.44
   6-Phospho-D-gluconate + Nicotinamide adenine dinucleotide phosphate -> D-ribulose 5-phosphate(2-) + Carbon dioxide + Nicotinamide adenine dinucleotide phosphate - reduced  (cytosol)
   Genes: 563194.3.1307_18.peg or 563194.3.167_18.peg or 563194.3.645_18.peg

4. Ribulose 5-Phosphate 3-Epimerase, EC 5.1.3.1
   D-ribulose 5-phosphate(2-) <-> D-xylulose 5-phosphate(2-)  (cytosol)
   Genes: 563194.3.peg.585

5. Transketolase, EC 2.2.1.1
   alpha-D-Ribose 5-phosphate + D-xylulose 5-phosphate(2-) <-> Glyceraldehyde 3-phosphate + Sedoheptulose 7-phosphate  (cytosol)
   Genes: 563194.3.709_42.peg

6. 2-Deoxy-D-ribose-5-phosphate acetaldehyde-lyase, EC 4.1.2.4
   2-deoxy-D-ribose 5-phosphate(2-) <-> Glyceraldehyde 3-phosphate + Acetaldehyde  (cytosol)
   Genes: 563194.3.peg.1798

7. Transaldolase, EC 2.2.1.2
   Glyceraldehyde 3-phosphate + Sedoheptulose 7-phosphate <-> D-Erythrose 4-phosphate + D-Fructose 6-phosphate  (cytosol)
   Genes: 563194.3.1836_41.peg or 563194.3.708_41.peg

8. Sedoheptulose 1,7-bisphosphate D-glyceraldehyde-3-phosphate-lyase, EC 4.1.2.13
   Sedoheptulose 1,7-bisphosphate <-> Dihydroxyacetone phosphate + D-Erythrose 4-phosphate  (cytosol)
   Genes: 563194.3.peg.1298 or 563194.3.peg.1826

9. Transketolase, EC 2.2.1.1
   D-Erythrose 4-phosphate + D-xylulose 5-phosphate(2-) <-> D-Fructose 6-phosphate + Glyceraldehyde 3-phosphate  (cytosol)
   Genes: 563194.3.709_42.peg

10. ATPSedoheptulose 7-phosphate 1-phosphotransferase, EC 2.7.1.11
   Sedoheptulose 7-phosphate + ATP -> ADP + proton + Sedoheptulose 1,7-bisphosphate  (cytosol)
   Genes: 563194.3.peg.1575

11. D-Xylulose 5-phosphate D-glyceraldehyde-3-phosphate-lyase, EC 4.1.2.22
   hydrogenphosphate + D-xylulose 5-phosphate(2-) -> Acetyl phosphate + Glyceraldehyde 3-phosphate + Water  (cytosol)
   Genes: 563194.3.peg.1034

12. beta-D-Glucose-6-phosphateNADP+ 1-oxoreductase, EC 1.1.1.49
   beta-D-glucose 6-phosphate + Nicotinamide adenine dinucleotide phosphate <-> 6-phospho-D-glucono-1,5-lactone + proton + Nicotinamide adenine dinucleotide phosphate - reduced  (cytosol)
   Genes: 1080365.4.1270_46.peg

13. alpha-D-Glucose 6-phosphate ketol-isomerase, EC 5.3.1.9
   D-Glucose 6-phosphate <-> beta-D-glucose 6-phosphate  (cytosol)
   Genes: 563194.3.peg.1296

14. D-Ribulokinase, EC 2.7.1.47
   D-ribulose + ATP -> ADP + proton + D-ribulose 5-phosphate(2-)  (cytosol)
   Genes: 563194.3.peg.778

15. 2-Deoxy-D-Ribose 1-Phosphate 1, 5-Phosphomutase Ec:5.4.2.7
   2-Deoxy-D-ribose 1-phosphate <-> 2-deoxy-D-ribose 5-phosphate(2-)  (cytosol)
   Genes: 563194.3.peg.1797

16. beta-D-Glucose:NAD+ 1-oxoreductase, EC 1.1.1.47
   beta D-glucose + Nicotinamide adenine dinucleotide <-> Gluconolactone + proton + Nicotinamide adenine dinucleotide - reduced  (cytosol)
   Genes: 1080365.4.484_16.peg or 1080365.4.492_16.peg

17. beta-D-Glucose:NADP+ 1-oxoreductase, EC 1.1.1.47
   beta D-glucose + Nicotinamide adenine dinucleotide phosphate <-> Gluconolactone + proton + Nicotinamide adenine dinucleotide phosphate - reduced  (cytosol)
   Genes: 1080365.4.484_16.peg or 1080365.4.492_16.peg